Folate biosynthesis in Cupriavidus metallidurans CH34
Subsystem of KBase model GCF_000196015.1, a genome-scale metabolic model of Cupriavidus metallidurans CH34. It holds 17 reactions and 14 genes.
The model file names no subsystems; reactions are grouped by the subsystem or pathway that their identifiers have in BiGG, VMH, KEGG or MetaCyc, so a group may be only a fragment of its pathway.

- NADH + H+ + Dihydrobiopterin <=> NAD + Tetrahydrobiopterin in the cytosol. 5,6,7,8-tetrahydrobiopterin:NAD+ oxidoreductase (EC 1.5.1.34, 1.6.99.7), encoded by RMET_RS19310.
- NADP + Tetrahydrobiopterin <=> NADPH + H+ + 6-Lactoyl-5,6,7,8-tetrahydropterin in the cytosol. Tetrahydrobiopterin:NADP+ oxidoreductase (EC 1.1.1.153), encoded by RMET_RS28615.
- NADP + 6-Lactoyl-5,6,7,8-tetrahydropterin <=> NADPH + H+ + 6-Pyruvoyltetrahydropterin in the cytosol. 6-Lactoyl-5,6,7,8-tetrahydropterin:NADP+ 2'-oxidoreductase (EC 1.1.1.153, 1.1.1.220), encoded by RMET_RS28615.
- NADPH + H+ + Dihydrobiopterin <=> NADP + Tetrahydrobiopterin in the cytosol. 5,6,7,8-tetrahydrobiopterin:NADP+ oxidoreductase (EC 1.5.1.34), encoded by RMET_RS19310.
- L-Glutamine + Chorismate <=> L-Glutamate + ADC in the cytosol. chorismate:L-glutamine aminotransferase (EC 2.6.1.85), encoded by RMET_RS15940 or RMET_RS15940 or RMET_RS14635.
- ATP + L-Glutamate + Dihydropteroate => ADP + Phosphate + H+ + Dihydrofolate in the cytosol. 7,8-dihydropteroate:L-glutamate ligase (ADP-forming) (EC 6.3.2.12, 6.3.2.17), encoded by RMET_RS12360.
- ATP + L-Glutamate + Tetrahydrofolate => ADP + Phosphate + H+ + THF-L-glutamate in the cytosol. Tetrahydrofolate:L-glutamate gamma-ligase (ADP-forming) (EC 6.3.2.17), encoded by RMET_RS12360.
- ADC => Pyruvate + H+ + ABEE in the cytosol. 4-amino-4-deoxychorismate pyruvate-lyase (EC 4.1.3.38), encoded by RMET_RS14635.
- ABEE + 2-Amino-4-hydroxy-6-hydroxymethyl-7-8-dihydropteridinediphosphate => PPi + H+ + Dihydropteroate in the cytosol. 2-amino-4-hydroxy-6-hydroxymethyl-7,8-dihydropteridine-diphosphate:4-aminobenzoate 2-amino-4-hydroxydihydropteridine-6-methenyltransferase (EC 2.5.1.15), encoded by RMET_RS10980.
- ABEE + 6-hydroxymethyl dihydropterin <=> H2O + Dihydropteroate in the cytosol. 2-amino-4-hydroxy-6-hydroxymethyl-7,8-dihydropteridine:4-aminobenzoate 2-amino-4-hydroxydihydropteridine-6-methenyltransferase (EC 2.5.1.15), encoded by RMET_RS10980.
- H2O + GTP => Formamidopyrimidine nucleoside triphosphate in the cytosol. GTP 8,9-hydrolase (EC 3.5.4.16), encoded by RMET_RS20660 or (RMET_RS05530 and RMET_RS13140).
- H2O + Formamidopyrimidine nucleoside triphosphate <=> Formate + H+ + 2,5-Diaminopyrimidine nucleoside triphosphate in the cytosol. formamidopyrimidine nucleoside triphosphate amidohydrolase (EC 3.5.4.16), encoded by RMET_RS20660 or (RMET_RS05530 and RMET_RS13140).
- 2,5-Diaminopyrimidine nucleoside triphosphate <=> 2,5-Diamino-6-(5'-triphosphoryl-3',4'-trihydroxy-2'-oxopentyl)- amino-4-oxopyrimidine in the cytosol. 2,5-Diaminopyrimidine nucleoside triphosphate mutase (EC 3.5.4.16), encoded by RMET_RS20660 or (RMET_RS05530 and RMET_RS13140).
- 2,5-Diamino-6-(5'-triphosphoryl-3',4'-trihydroxy-2'-oxopentyl)- amino-4-oxopyrimidine => H2O + 7,8-Dihydroneopterin 3'-triphosphate in the cytosol. 2-Amino-4-hydroxy-6-(erythro-1,2,3-trihydroxypropyl) dihydropteridine triphosphate hydrolase (EC 3.5.4.16), encoded by RMET_RS20660 or (RMET_RS05530 and RMET_RS13140).
- 3 H2O + 7,8-Dihydroneopterin 3'-triphosphate => 3 Phosphate + 3 H+ + Dihydroneopterin in the cytosol. 2-Amino-4-hydroxy-6-(erythro-1,2,3-trihydroxypropyl) dihydropteridine triphosphate phosphohydrolase (alkaline optimum) (EC 3.1.3.1), encoded by RMET_RS21120 and RMET_RS19835 and RMET_RS21125.
- Dihydroneopterin <=> Glycolaldehyde + 6-hydroxymethyl dihydropterin in the cytosol. 2-amino-4-hydroxy-6-(D-erythro-1,2,3-trihydroxypropyl)-7,8-dihydropteridine glycolaldehyde-lyase (EC 4.1.2.25), encoded by RMET_RS00930.
- ATP + 6-hydroxymethyl dihydropterin <=> AMP + H+ + 2-Amino-4-hydroxy-6-hydroxymethyl-7-8-dihydropteridinediphosphate in the cytosol. ATP:2-amino-4-hydroxy-6-hydroxymethyl-7,8-dihydropteridine 6'-pyrophosphotransferase (EC 2.7.6.3), encoded by RMET_RS14610.